One subsystem of 2702.514 (emmamglass/bacterialvaginosis_interactions), a genome-scale metabolic model of Gardnerella vaginalis: 7 reactions and 19 genes.
The model file names no subsystems; reactions are grouped by the subsystem or pathway that their identifiers have in BiGG, VMH, KEGG or MetaCyc, so a group may be only a fragment of its pathway.
Gene identifiers with a prefix, such as gvh:HMPREF9231_0082, appear to be sequence matches in KEGG and can belong to other species.

1. Sucrose Alpha-Glucohydrolase, EC 3.2.1.10, 3.2.1.20, 3.2.1.26
   Sucrose + H2O <=> D-Fructose + ALPHA-D-GLUCOSE  (cytosol)
   Genes: gvh:HMPREF9231_0082 or bfr:BF1397 or aft:BBF96_01660 or ane:AN27039_2097 or bpsc:BBPC_1736

2. Lactose galactohydrolase, EC 3.2.1.108
   beta-Lactose + H2O <=> beta D-Galactose + ALPHA-D-GLUCOSE  (cytosol)
   Genes: gvg:HMPREF0421_21246 or gvg:HMPREF0421_21247 or tit:Thit_0052 or gvh:HMPREF9231_1385 or alus:STSP2_02529 or lrs:PX52LOC_03356

3. 4-epimerase, EC 5.1.3.2
   UDP-glucose <=> UDP-galactose  (cytosol)
   Genes: gvg:HMPREF0421_21174 or con:TQ29_09885

4. UDP-D-galactopyranose furanomutase, EC 5.4.99.9
   UDP-galactose <=> UDP-D-galacto-1,4-furanose  (cytosol)
   Genes: lacy:A4V08_23345 or gvg:HMPREF0421_20414

5. UDPglucose:alpha-D-galactose-1-phosphate uridylyltransferase, EC 2.7.7.12
   UDP-glucose + D-Galactose 1-phosphate <=> UDP-galactose + Glucose-1-phosphate  (cytosol)
   Genes: gvh:HMPREF9231_0439 or gvg:HMPREF0421_21183

6. Protein-N(pai)-phosphohistidine:sugar N(pai)-phosphotransferase, EC 2.7.1.69
   Protein N-pros-phosphohistidine + beta-Lactose <=> Lactose-6-phosphate + Protein histidine  (cytosol)
   Genes: erm:EYR00_14535

7. ATP:D-galactose 1-phosphotransferase, EC 2.7.1.6
   Galactose + ATP <=> D-Galactose 1-phosphate + ADP + H+  (cytosol)
   Genes: gvg:HMPREF0421_21182

Subsystem: Galactose metabolism